Galactose metabolism in Pseudoflavonifractor capillosus ATCC 29799
Subsystem of 411467.62 (emmamglass/ProbioticsAndWomensHealth), a genome-scale metabolic model of Pseudoflavonifractor capillosus ATCC 29799. It holds 12 reactions and 21 genes.
The model file names no subsystems; reactions are grouped by the subsystem or pathway that their identifiers have in BiGG, VMH, KEGG or MetaCyc, so a group may be only a fragment of its pathway.
The model names genes by KEGG entries, such as ibu:IB211_01365. These are probably homologs, not this organism's own genes.

1. 4-epimerase (rxn38829_c), EC 5.1.3.2
   UDP-glucose <=> UDP-galactose  (cytosol)
   Genes: ibu:IB211_01365 or ibu:IB211_02395c

2. UDP-D-galactopyranose furanomutase (rxn00358_c), EC 5.4.99.9
   UDP-galactose <=> UDP-D-galacto-1,4-furanose  (cytosol)
   Genes: fpla:A4U99_02325 or agv:OJF2_40660

3. UDPglucose:alpha-D-galactose-1-phosphate uridylyltransferase (rxn00701_c), EC 2.7.7.12
   D-Galactose 1-phosphate + UDP-glucose <=> UDP-galactose + Glucose-1-phosphate  (cytosol)
   Genes: ibu:IB211_01366

4. Protein-N(pai)-phosphohistidine:N-Acetyl-D-galactosamine N(pai)-phosphotransferase (rxn15728_c), EC 2.7.1.69
   N-Acetyl-beta-D-galactosamine + Protein N-pros-phosphohistidine <=> N-Acetyl-D-galactosamine 6-phosphate + Protein histidine  (cytosol)
   Genes: str:Sterm_3401

5. Protein-N(pai)-phosphohistidine:sugar N(pai)-phosphotransferase (rxn15459_c), EC 2.7.1.69
   beta-Lactose + Protein N-pros-phosphohistidine <=> Lactose-6-phosphate + Protein histidine  (cytosol)
   Genes: lct:BI355_2124 or eat:EAT1b_1051

6. D-Galactonate hydro-lyase (rxn02173_c), EC 4.2.1.6
   D-Galactonate => 2-Dehydro-3-deoxy-D-galactonate + H2O  (cytosol)
   Genes: capr:EQM14_10255 or capr:EQM14_10245 or fpr:FP2_27680 or capr:EQM14_10260 or capr:EQM14_10240

7. Lactose galactohydrolase (rxn35560_c), EC 3.2.1.108
   H2O + beta-Lactose <=> beta D-Galactose + ALPHA-D-GLUCOSE  (cytosol)
   Genes: rhoz:GXP67_21280 or paen:P40081_26885 or ibu:IB211_00774c or lrs:PX52LOC_03356 or axl:AXY_22760

8. ATP:D-galactose 1-phosphotransferase (rxn34770_c), EC 2.7.1.6
   ATP + Galactose <=> ADP + H+ + D-Galactose 1-phosphate  (cytosol)
   Genes: fpra:CG447_14010

9. ATP:D-tagatose-6-phosphate 1-phosphotransferase (rxn33087_c), EC 2.7.1.11, 2.7.1.144, 2.7.1.56
   D-Tagatose 6-phosphate + ATP <=> D-Tagatose 1,6-biphosphate + ADP + H+  (cytosol)
   Genes: ibu:IB211_01812 or ibu:IB211_01813c

10. CTP:D-Tagatose 6-phosphate 1-phosphotransferase (rxn32803_c), EC 2.7.1.11
   CTP + D-Tagatose 6-phosphate <=> H+ + CDP + D-Tagatose 1,6-biphosphate  (cytosol)
   Genes: ibu:IB211_01813c

11. ITP:D-Tagatose 6-phosphate 1-phosphotransferase (rxn32571_c), EC 2.7.1.11
   ITP + D-Tagatose 6-phosphate <=> H+ + IDP + D-Tagatose 1,6-biphosphate  (cytosol)
   Genes: ibu:IB211_01813c

12. UTP:D-Tagatose 6-phosphate 1-phosphotransferase (rxn32492_c), EC 2.7.1.11
   UTP + D-Tagatose 6-phosphate <=> UDP + H+ + D-Tagatose 1,6-biphosphate  (cytosol)
   Genes: ibu:IB211_01813c

Genes: ibu:IB211_01365, ibu:IB211_02395c, fpla:A4U99_02325, agv:OJF2_40660, str:Sterm_3401, capr:EQM14_10255, capr:EQM14_10245, fpr:FP2_27680, capr:EQM14_10260, capr:EQM14_10240, lct:BI355_2124, eat:EAT1b_1051, rhoz:GXP67_21280, paen:P40081_26885, ibu:IB211_00774c, lrs:PX52LOC_03356, axl:AXY_22760, ibu:IB211_01366, fpra:CG447_14010, ibu:IB211_01812, ibu:IB211_01813c